One subsystem of Path2Models BMID000000142063, a genome-scale metabolic model of Campylobacter jejuni subsp. jejuni PT14: 3 reactions and 4 genes.
The model assigns no subsystems; reactions are grouped by the KEGG pathway of their KEGG reaction, so a group may be only a fragment of its pathway. Arrows are two-way because the pipeline did not curate directions.

reaction | equation | compartment | EC | gene rule | PMID
D-Ribulose-5-phosphate 3-epimerase | D-xylulose 5-phosphate(2-) ⇌ D-ribulose 5-phosphate(2-) | intracellular | 5.1.3.1 | A911_02200 | -
UTP:alpha-D-glucose-1-phosphate uridylyltransferase | H(+) + diphosphate(3-) + UDP-D-glucose(2-) ⇌ H(+) + UTP (3-) + alpha-D-glucose 1-phosphate(2-) | intracellular | 2.7.7.9 | A911_07395 | -
D-altronate hydro-lyase (2-dehydro-3-deoxy-D-gluconate-forming) | H2O + 2-dehydro-3-deoxy-D-gluconate ⇌ D-altronate | intracellular | 4.2.1.7 | A911_02355 or A911_02360 | -

Subsystem: Pentose and glucuronate interconversions